# De Novo Triacylglycerol Biosynthesis TG(18:1(11Z)/22:5(4Z,7Z,10Z,13Z,16Z)/20:3(5Z,8Z,11Z)) (SMP0154908)

Organism: Bos taurus
Category: Metabolite Pathway / Metabolic
Propagated by homology from SMP0022014

## Description
A triglyceride (TG, triacylglycerol, TAG, or triacylglyceride) is an ester derived from glycerol and three fatty acids. Triglycerides are the main constituents of body fat in humans and other animals, as well as vegetable fat. They are also present in the blood to enable the bidirectional transference of adipose fat and blood glucose from the liver, and are a major component of human skin oils. (Wikipedia) De novo biosynthesis of triglycerides is also known as the phosphatidic acid pathway, and it is mainly associated with the liver and adipose tissue. All membrane-localized enzymes are coloured dark green in the image. First, dihydroxyacetone phosphate (or glycerone phosphate) from glycolysis is used by the cytosolic enzyme glycerol-3-phosphate dehydrogenase [NAD(+)] to synthesize sn-glycerol 3-phosphate. Second, the mitochondrial outer membrane enzyme glycerol-3-phosphate acyltransferase esterifies an acyl-group to the sn-1 position of sn-glycerol 3-phosphate to form 1-acyl-sn-glycerol 3-phosphate (lysophosphatidic acid or LPA). The next three steps are localized to the endoplasmic reticulum membrane. The enzyme 1-acyl-sn-glycerol-3-phosphate acyltransferase converts LPA into phosphatidic acid (1,2-diacyl-sn-glycerol 3-phosphate) by esterifying an acyl-group to the sn-2 position of the glycerol backbone. Next, magnesium-dependent phosphatidate phosphatase catalyzes the conversion of phosphatidic acid into diacylglycerol. Last, the enzyme diacylglycerol O-acyltransferase synthesizes triacylglycerol from diacylglycerol and a fatty acyl-CoA.

## Proteins
Glycerol-3-phosphate dehydrogenase [NAD(+)], cytoplasmic (GPD1, Q5EA88)

## Metabolites
cis-Vaccenoyl-CoA; Coenzyme A; DG(18:1(11Z)/22:5(4Z,7Z,10Z,13Z,16Z)/0:0); Dihydroxyacetone phosphate; Glycerol 3-phosphate; Hydrogen Ion; LysoPA(18:1(11Z)/0:0); Meadoyl-CoA; NAD; NADH; Osbondoyl-CoA; PA(18:1(11Z)/22:5(4Z,7Z,10Z,13Z,16Z)); Phosphate; TG(18:1(11Z)/22:5(4Z,7Z,10Z,13Z,16Z)/20:3(5Z,8Z,11Z)); Water

## Reactions among these elements
1. Dihydroxyacetone phosphate + NADH => Glycerol 3-phosphate + NAD; catalyst: Glycerol-3-phosphate dehydrogenase [NAD(+)], cytoplasmic (GPD1)
2. cis-Vaccenoyl-CoA + Glycerol 3-phosphate => Coenzyme A + LysoPA(18:1(11Z)/0:0); catalyst: Glycerol-3-phosphate acyltransferase (GNPAT), glycerol-3-phosphate acyltransferase
3. LysoPA(18:1(11Z)/0:0) + Osbondoyl-CoA => Coenzyme A + PA(18:1(11Z)/22:5(4Z,7Z,10Z,13Z,16Z)); catalyst: 1-Acyl-sn-glycerol-3-phosphate acyltransferase (AGPAT1)
4. PA(18:1(11Z)/22:5(4Z,7Z,10Z,13Z,16Z)) + Water => DG(18:1(11Z)/22:5(4Z,7Z,10Z,13Z,16Z)/0:0) + Phosphate; catalyst: Phosphatidate phosphatase
5. DG(18:1(11Z)/22:5(4Z,7Z,10Z,13Z,16Z)/0:0) + Meadoyl-CoA => TG(18:1(11Z)/22:5(4Z,7Z,10Z,13Z,16Z)/20:3(5Z,8Z,11Z)) + Coenzyme A; catalyst: Diacylglycerol O-acyltransferase

## References
PMID 16305752, PMID 16276094, PMID 11860120, PMID 19393038, PMID 11827942, PMID 12077321